LiL1_transposed_filled_constrained (YahyaFarooqi/AntiGEM): Fatty acid synthesis
Organism: Bacillus subtilis subsp. subtilis str. 168
7 reactions and 9 genes.
The model file names no subsystems; reactions are grouped by the subsystem or pathway that their identifiers have in BiGG, VMH, KEGG or MetaCyc, so a group may be only a fragment of its pathway.

- 14 H+ + Isobutyryl-CoA + 5 Malonyl CoA + 10 Nicotinamide adenine dinucleotide phosphate - reduced -> 5 CO2 + 6 Coenzyme A + Fatty acid (Iso-C14:0) + 4 H2O + 10 Nicotinamide adenine dinucleotide phosphate in the cytosol. B-ketoacyl synthetase (Iso-C14:0) (EC 2.3.1.41), encoded by (fabD and fabF and fabG and fabHA and fabI and ycsD) or (fabD and fabF and fabG and fabHB and fabL and fabZ).
- Acetyl-CoA + 23 H+ + 8 Malonyl CoA + 16 Nicotinamide adenine dinucleotide phosphate - reduced -> 8 CO2 + 9 Coenzyme A + 7 H2O + 16 Nicotinamide adenine dinucleotide phosphate + Octadecanoate (n-C18:0) in the cytosol. B-ketoacyl synthetase (octadecanoate) (EC 2.3.1.41), encoded by (fabD and fabF and fabG and fabHA and fabI and ycsD) or (fabD and fabF and fabG and fabHB and fabL and fabZ).
- 14 H+ + Isovaleryl-CoA + 5 Malonyl CoA + 10 Nicotinamide adenine dinucleotide phosphate - reduced -> 5 CO2 + 6 Coenzyme A + Fatty acid (Iso-C15:0) + 4 H2O + 10 Nicotinamide adenine dinucleotide phosphate in the cytosol. B-ketoacyl synthetase (Iso-C15:0) (EC 2.3.1.41), encoded by (fabD and fabF and fabG and fabHB and fabL and fabZ) or (fabD and fabF and fabG and fabHA and fabI and ycsD).
- 2-Methylbutanoyl-CoA + 14 H+ + 5 Malonyl CoA + 10 Nicotinamide adenine dinucleotide phosphate - reduced -> 5 CO2 + 6 Coenzyme A + Fatty acid (Anteiso-C15:0) + 4 H2O + 10 Nicotinamide adenine dinucleotide phosphate in the cytosol. B-ketoacyl synthetase (Anteiso-C15:0) (EC 2.3.1.41), encoded by (fabD and fabF and fabG and fabHA and fabI and ycsD) or (fabD and fabF and fabG and fabHB and fabL and fabZ).
- 17 H+ + Isobutyryl-CoA + 6 Malonyl CoA + 12 Nicotinamide adenine dinucleotide phosphate - reduced -> 6 CO2 + 7 Coenzyme A + Fatty acid (iso-C16:0) + 5 H2O + 12 Nicotinamide adenine dinucleotide phosphate in the cytosol. B-ketoacyl synthetase (Iso-C16:0) (EC 2.3.1.41), encoded by (fabD and fabF and fabG and fabHA and fabI and ycsD) or (fabD and fabF and fabG and fabHB and fabL and fabZ).
- 17 H+ + Isovaleryl-CoA + 6 Malonyl CoA + 12 Nicotinamide adenine dinucleotide phosphate - reduced -> 6 CO2 + 7 Coenzyme A + Fatty acid (Iso-C17:0) + 5 H2O + 12 Nicotinamide adenine dinucleotide phosphate in the cytosol. B-ketoacyl synthetase (Iso-C17:0) (EC 2.3.1.41), encoded by (fabD and fabF and fabG and fabHA and fabI and ycsD) or (fabD and fabF and fabG and fabHB and fabL and fabZ).
- 2-Methylbutanoyl-CoA + 17 H+ + 6 Malonyl CoA + 12 Nicotinamide adenine dinucleotide phosphate - reduced -> 6 CO2 + 7 Coenzyme A + Fatty acid (Anteiso-C17:0) + 5 H2O + 12 Nicotinamide adenine dinucleotide phosphate in the cytosol. B-ketoacyl synthetase (Anteiso-C17:0) (EC 2.3.1.41), encoded by (fabD and fabF and fabG and fabI and ycsD) or (fabD and fabF and fabG and fabHB and fabL and fabZ).

Genes: fabD, fabF, fabG, fabHA, fabI, ycsD, fabHB, fabL, fabZ